A KEGG organism pathway
Organism: Streptococcus pneumoniae Taiwan19F-14 (serotype 19F) (Prokaryotes > Bacteria > Bacilli > Streptococcus)
Derived from the reference map by orthology, which does not show that the pathway is active here.

[Reaction sequence 1 (genes listed for only part of it)]
1) GTP => Formamidopyrimidine nucleoside triphosphate. GTP + H2O <=> Formamidopyrimidine nucleoside triphosphate (R00428, EC 3.5.4.16). Catalysed by GTP cyclohydrolase IA: folE (SPT_0337).
2) Formamidopyrimidine nucleoside triphosphate => 2,5-Diaminopyrimidine nucleoside triphosphate. Formamidopyrimidine nucleoside triphosphate + H2O <=> 2,5-Diaminopyrimidine nucleoside triphosphate + Formate (R05046, EC 3.5.4.16). Catalysed by GTP cyclohydrolase IA: folE.
3) 2,5-Diaminopyrimidine nucleoside triphosphate <=> 2,5-Diamino-6-(5'-triphosphoryl-3',4'-trihydroxy-2'-oxopentyl)-amino-4-oxopyrimidine (R05048, EC 3.5.4.16). Catalysed by GTP cyclohydrolase IA: folE.
4) 2,5-Diamino-6-(5'-triphosphoryl-3',4'-trihydroxy-2'-oxopentyl)-amino-4-oxopyrimidine => 7,8-Dihydroneopterin 3'-triphosphate. 7,8-Dihydroneopterin 3'-triphosphate + H2O <=> 2,5-Diamino-6-(5'-triphosphoryl-3',4'-trihydroxy-2'-oxopentyl)-amino-4-oxopyrimidine (R04639, EC 3.5.4.16). Catalysed by GTP cyclohydrolase IA: folE.
5) 7,8-Dihydroneopterin 3'-triphosphate => Dihydroneopterin phosphate. Reaction R04638. No gene is listed for this step.
6) Dihydroneopterin phosphate => 7,8-Dihydroneopterin. Reaction R04621. No gene is listed for this step.
7) 7,8-Dihydroneopterin => 6-(Hydroxymethyl)-7,8-dihydropterin. 7,8-Dihydroneopterin <=> Glycolaldehyde + 6-(Hydroxymethyl)-7,8-dihydropterin (R03504, EC 4.1.2.25). Catalysed by dihydroneopterin aldolase / 2-amino-4-hydroxy-6-hydroxymethyldihydropteridine diphosphokinase: SPT_0338.
8) 6-(Hydroxymethyl)-7,8-dihydropterin => 6-Hydroxymethyl-7,8-dihydropterin diphosphate. ATP + 6-(Hydroxymethyl)-7,8-dihydropterin <=> AMP + 6-Hydroxymethyl-7,8-dihydropterin diphosphate (R03503, EC 2.7.6.3). Catalysed by dihydroneopterin aldolase / 2-amino-4-hydroxy-6-hydroxymethyldihydropteridine diphosphokinase: SPT_0338.
9) From the product of step 7: 6-(Hydroxymethyl)-7,8-dihydropterin => Dihydropteroate. 6-(Hydroxymethyl)-7,8-dihydropterin + 4-Aminobenzoate <=> Dihydropteroate + H2O (R03066, EC 2.5.1.15). Catalysed by dihydropteroate synthase: folP (SPT_0335).
10) From the product of step 8: 6-Hydroxymethyl-7,8-dihydropterin diphosphate => Dihydropteroate. 6-Hydroxymethyl-7,8-dihydropterin diphosphate + 4-Aminobenzoate <=> Diphosphate + Dihydropteroate (R03067, EC 2.5.1.15). Catalysed by dihydropteroate synthase: folP.
11) Dihydropteroate => Dihydrofolate. ATP + Dihydropteroate + L-Glutamate <=> ADP + Orthophosphate + Dihydrofolate (R02237, EC 6.3.2.12, 6.3.2.17). Catalysed by dihydrofolate synthase / folylpolyglutamate synthase: SPT_0245, SPT_0336.
12) Dihydrofolate <=> Tetrahydrofolate. Tetrahydrofolate + NAD+ <=> Dihydrofolate + NADH + H+ (R00936, EC 1.5.1.3). Catalysed by dihydrofolate reductase: folA (SPT_1511). Alternatively: Tetrahydrofolate + NADP+ <=> Dihydrofolate + NADPH + H+ (R00939, EC 1.5.1.3). Catalysed by dihydrofolate reductase: folA.

[Further reactions]
* GTP => 2,5-Diamino-6-(5-phospho-D-ribosylamino)pyrimidin-4(3H)-one. GTP + 4 H2O <=> Formate + 2,5-Diamino-6-(5-phospho-D-ribosylamino)pyrimidin-4(3H)-one + 2 Orthophosphate (R00425, EC 3.5.4.25). Catalysed by 3,4-dihydroxy 2-butanone 4-phosphate synthase / GTP cyclohydrolase II: SPT_0213.
* 7-Cyano-7-carbaguanine => 7-Aminomethyl-7-carbaguanine. 7-Aminomethyl-7-carbaguanine + 2 NADP+ <=> 7-Cyano-7-carbaguanine + 2 NADPH + 2 H+ (R07605, EC 1.7.1.13). Catalysed by 7-cyano-7-deazaguanine reductase: SPT_1697.
* Dihydrofolate <=> Folate. Dihydrofolate + NAD+ <=> Folate + NADH + H+ (R02235, EC 1.5.1.3). Catalysed by dihydrofolate reductase: folA.
* Folate => Tetrahydrofolate. Tetrahydrofolate + 2 NAD+ <=> Folate + 2 NADH + 2 H+ (R00937, EC 1.5.1.3). Catalysed by dihydrofolate reductase: folA.
* Tetrahydrofolate <=> THF-L-glutamate. ATP + Tetrahydrofolate + L-Glutamate <=> ADP + Orthophosphate + THF-L-glutamate (R00942, EC 6.3.2.17). Catalysed by dihydrofolate synthase / folylpolyglutamate synthase: SPT_0245, SPT_0336.
* Folate => Tetrahydrofolate. Tetrahydrofolate + 2 NADP+ <=> Folate + 2 NADPH + 2 H+ (R00940, EC 1.5.1.3). Catalysed by dihydrofolate reductase: folA.
* Dihydrofolate <=> Folate. Dihydrofolate + NADP+ <=> Folate + NADPH + H+ (R02236, EC 1.5.1.3). Catalysed by dihydrofolate reductase: folA.
* 7,8-Dihydrobiopterin => Tetrahydrobiopterin. Tetrahydrobiopterin + NADP+ <=> 7,8-Dihydrobiopterin + NADPH + H+ (R11765, EC 1.5.1.3). Catalysed by dihydrofolate reductase: folA.
* Chorismate => 4-Amino-4-deoxychorismate. Chorismate + L-Glutamine <=> 4-Amino-4-deoxychorismate + L-Glutamate (R01716, EC 2.6.1.85). Catalysed by para-aminobenzoate synthetase / 4-amino-4-deoxychorismate lyase: SPT_0689.
* 4-Amino-4-deoxychorismate => 4-Aminobenzoate. 4-Amino-4-deoxychorismate <=> 4-Aminobenzoate + Pyruvate (R05553, EC 4.1.3.38). Catalysed by para-aminobenzoate synthetase / 4-amino-4-deoxychorismate lyase: SPT_0689.
* THF-polyglutamate <=> THF-polyglutamate. ATP + THF-polyglutamate(n) + L-Glutamate <=> ADP + Orthophosphate + THF-polyglutamate(n+1) (R04241, EC 6.3.2.17). Catalysed by dihydrofolate synthase / folylpolyglutamate synthase: SPT_0245, SPT_0336.

This pathway is Folate biosynthesis - Streptococcus pneumoniae Taiwan19F-14 (serotype 19F).
KEGG pathway snt00790
Class: Metabolism > Metabolism of cofactors and vitamins
